One subsystem of AGORA2 Escherichia coli DH1, a genome-scale metabolic model of Escherichia coli DH1, version 2.01: 18 reactions and 27 genes.

1. 5-Hydroxy-L-Tryptophan Decarboxy-Lyase, EC 4.1.1.28
   5-hydroxy-L-tryptophan + H+ -> CO2 + Serotonin  (cytosol)
   Genes: ECDH1ME8569_RS20365 or WP_001005586.1
   MetaNetX MNXR95078

2. 5-Hydroxykynurenamine Decarboxy-Lyase, EC 4.1.1.28
   5-hydroxykynurenine + H+ -> 5-Hydroxykynurenamine + CO2  (cytosol)
   Genes: WP_001005586.1 or ECDH1ME8569_RS20365
   MetaNetX MNXR279

3. Acetyl Coenzyme A C-Acetyltransferase, EC 2.3.1.9
   2 Acetyl-CoA <-> Acetoacetyl-CoA + CoA  (cytosol)
   Genes: (WP_000438725.1 or ECDH1ME8569_RS19780 or WP_000531952.1 or ECDH1ME8569_RS11480 or ECDH1ME8569_RS12085) or (WP_000786547.1 or ECDH1ME8569_RS19780 or WP_000656030.1 or ECDH1ME8569_RS11480 or ECDH1ME8569_RS14620 or ECDH1ME8569_RS12085)
   Rhea 21039; KEGG R00238; MetaNetX MNXR95194

4. anthranilate synthase, EC 4.1.3.27
   chorismate + L-glutamine -> anthranilate + L-glutamate + H+ + Pyruvate  (cytosol)
   Genes: 536056.3.2511_1.peg or 536056.3.2512_2_5.peg
   MetaNetX MNXR32743

5. anthranilate phosphoribosyltransferase, EC 2.4.2.18
   anthranilate + 5-Phospho-alpha-D-ribose 1-diphosphate -> Diphosphate + N-(5-Phospho-D-ribosyl)anthranilate  (cytosol)
   Genes: 536056.3.2512_2_5.peg
   MetaNetX MNXR68365

6. phosphoribosylanthranilate isomerase, EC 5.3.1.24
   N-(5-Phospho-D-ribosyl)anthranilate <-> 1-(2-Carboxyphenylamino)-1-deoxy-D-ribulose 5-phosphate  (cytosol)
   Genes: 536056.3.2513_9_6.peg
   MetaNetX MNXR4422

7. indole-3-glycerol-phosphate synthase, EC 4.1.1.48
   1-(2-Carboxyphenylamino)-1-deoxy-D-ribulose 5-phosphate + H+ -> C-(3-Indolyl)-glycerol 3-phosphate + CO2 + H2O  (cytosol)
   Genes: 536056.3.2513_9_6.peg
   MetaNetX MNXR3091

8. tryptophan synthase (indoleglycerol phosphate), EC 4.2.1.20
   C-(3-Indolyl)-glycerol 3-phosphate + L-serine -> Glyceraldehyde 3-phosphate + H2O + L-tryptophan  (cytosol)
   Genes: 536056.3.2514_11.peg or 536056.3.2515_10.peg
   MetaNetX MNXR7565

9. (1S,2R)-1-C-(indol-3-yl)glycerol 3-phosphate, EC 4.2.1.20
   C-(3-Indolyl)-glycerol 3-phosphate <-> Glyceraldehyde 3-phosphate + Indole  (cytosol)
   Genes: (ECDH1ME8569_RS06425 and ECDH1ME8569_RS06430) or ECDH1ME8569_RS01900
   MetaNetX MNXR9546

10. tryptophan synthase (indole), EC 4.2.1.122, 4.2.1.20
   Indole + L-serine -> H2O + L-tryptophan  (cytosol)
   Genes: (ECDH1ME8569_RS06425 and ECDH1ME8569_RS06430) or ECDH1ME8569_RS01900

11. L-Tryptophan Decarboxy-Lyase, EC 4.1.1.28
   H+ + L-tryptophan -> CO2 + Tryptamine  (cytosol)
   Genes: WP_001005586.1 or ECDH1ME8569_RS20365
   Rhea 30342; KEGG R00685; MetaNetX MNXR101250

12. Tryptophan 2-monooxygenase, EC 1.13.12.3
   O2 + L-tryptophan -> CO2 + H2O + Indole-3-acetamide  (cytosol)
   MetaNetX MNXR7538

13. Tryptophanase (L-tryptophan) irreversible
   H2O + L-tryptophan -> Indole + Ammonium + Pyruvate  (cytosol)

14. anthranilate synthase 2, EC 4.1.3.27
   chorismate + Ammonium -> anthranilate + H2O + H+ + Pyruvate  (cytosol)
   Genes: (ECDH1ME8569_RS06445 and ECDH1ME8569_RS06440) or (ECDH1ME8569_RS01715 or WP_000052188.1)
   MetaNetX MNXR81688

15. 5-(2-Formylethyl)-4,6-dihydroxypicolinate: NADP+ Oxidoreductase
   5-(beta-Formylethyl)-4,6-dihydroxypicolinate + H2O + NADP+ <-> 5-(beta-Carboxyethyl)-4,6-dihydroxypicolinate + 2 H+ + NADPH  (cytosol)
   Genes: WP_000799956.1 or ECDH1ME8569_RS17600

16. 5-(2-Formylethyl)-4,6-dihydroxypicolinate: NAD+ Oxidoreductase
   5-(beta-Formylethyl)-4,6-dihydroxypicolinate + H2O + NAD+ <-> 5-(beta-Carboxyethyl)-4,6-dihydroxypicolinate + 2 H+ + NADH  (cytosol)
   Genes: ECDH1ME8569_RS17600 or WP_000799956.1

17. Catalase, EC 1.11.1.6
   2 3-hydroxyanthranilate + 4 O2 -> Cinnavalininate + 2 Hydrogen peroxide + 4 H+ + 2 superoxide  (cytosol)
   Genes: ECDH1ME8569_RS08910 or ECDH1ME8569_RS20295
   KEGG R02670

18. Picolinic Acid Decarboxylase, EC 4.1.1.45
   cis,cis-2-amino-3-(3-oxoprop-1-enyl)but-2-enedioate + H+ -> 2-aminomuconate 6-semialdehyde(1-) + CO2  (cytosol)
   Genes: WP_001265681.1
   Rhea 16560; KEGG R04323; MetaNetX MNXR102410

Subsystem: Tryptophan metabolism